Redox Metabolism in an organism or community that the file does not name
Subsystem of SRR9205534.asm1 (Gibbons-Lab/2021_microbiome_course_data), a genome-scale metabolic model of an organism or community that the file does not name. It holds 4 reactions and 4 genes.
The model file names no subsystems; reactions are grouped by the subsystem or pathway that their identifiers have in BiGG, VMH, KEGG or MetaCyc, so a group may be only a fragment of its pathway.

1. CYTBD2
   2 H+ [cytosol] + Menaquinol 8 [cytosol] + 0.5 O2 [cytosol] → H2O [cytosol] + 2 H+ [extracellular space] + Menaquinone 8 [cytosol]
   Genes: k141_40_69 and k141_55_81

2. Nitronate Monooxygenase (NMO)
   Ethanolamine + Reduced FMN + O2 → Acetaldehyde + FMN C17H19N4O9P + Nitrite + 6 H+  (cytosol)
   Genes: k141_29_20

3. CMCBTFL
   Carboxymycobactin T (R=8 carbon, final carbon is carboxyl group) [cytosol] + Iron (Fe3+) [extracellular space] → Iron(III) chelated carboxymycobactin T (R=8 carbon, final carbon is carboxyl group) [cytosol]
   Genes: k141_26_72

4. CMCBTFU
   Iron(III) chelated carboxymycobactin T (R=8 carbon, final carbon is carboxyl group) → Carboxymycobactin T (R=8 carbon, final carbon is carboxyl group) + Iron (Fe3+) + H+  (cytosol)
   Genes: k141_26_72

Genes: k141_26_72, k141_40_69, k141_55_81, k141_29_20